Reactions with no subsystem in Mycobacterium tuberculosis variant bovis AF2122/97 (part 1 of 2)
Subsystem of KBase model GCF_000195835.1, a genome-scale metabolic model of Mycobacterium tuberculosis variant bovis AF2122/97. It holds 234 reactions and 239 genes.

reaction | equation | compartment | EC | gene rule | PMID
palmitoyl-lipoteichoic acid synthesis (n=24), linked, glucose substituted | 24 UDP-glucose + Palmitoyllipoteichoic acid (n=24), linked, unsubstituted ⇌ 24 UDP + Palmitoyllipoteichoic acid (n=24), linked, glucose substituted | cytosol | 2.4.1.52 | Mb2211c | -
FACOAL160(ISO) | ATP + CoA + fa6 → PPi + AMP + fa6coa | cytosol | 6.2.1.3 | Mb1556 and Mb0411 and Mb3542c and Mb1576 and Mb1462c and Mb1041 and Mb3591 and Mb0276 and Mb1960 and Mb0172 and Mb2533c and Mb0566c and Mb2955 and Mb1225 and Mb0220 and Mb3856 and Mb3116 and Mb1779c and Mb3536 and Mb3544c and Mb0102 and Mb2966 and Mb2621 and Mb1548 and Mb2209 and Mb2210 and Mb2974c | -
isohexadecanoyl-1-acylglycerol-3-phosphate O-acyltransferase | fa6coa + 1-isohexadecanoyl-sn-glycerol 3-phosphate → CoA + H+ + 1,2-diisohexadecanoyl-sn-glycerol 3-phosphate | cytosol | 2.3.1.51 | Mb3844c and Mb3846c and Mb2204c and Mb3052c and Mb3845c and Mb2508c | -
isohexadecanoyl-phosphatidate cytidylyltransferase | CTP + 1,2-diisohexadecanoyl-sn-glycerol 3-phosphate ⇌ PPi + H+ + CDP-1,2-diisohexadecanoylglycerol | cytosol | 2.7.7.41 | Mb2905c | -
isohexadecanoyl-CDPdiacylglycerol-serine O-phosphatidyltransferase | L-Serine + CDP-1,2-diisohexadecanoylglycerol → CMP + 2 H+ + Diisohexadecanoylphosphatidylserine | cytosol | 2.7.8.8 | Mb0444c | -
isohexadecanoyl-phosphatidylserine decarboxylase | 2 H+ + Diisohexadecanoylphosphatidylserine ⇌ CO2 + Diisohexadecanoylphosphatidylethanolamine | cytosol | 4.1.1.65 | Mb0445c | -
isohexadecanoyl-CDPdiacylglycerol:sn-glycerol-3-phosphate 3-phosphatidyltransferase | Glycerol-3-phosphate + CDP-1,2-diisohexadecanoylglycerol ⇌ CMP + Diisohexadecanoylphosphatidylglycerophosphate | cytosol | 2.7.8.5 | Mb2767c and Mb2644c and Mb1853 | -
isohexadecanoyl-glycerol-3-phosphate O-acyltransferase | Glycerol-3-phosphate + fa6coa → CoA + 1-isohexadecanoyl-sn-glycerol 3-phosphate | cytosol | 2.3.1.15 | Mb2507c and Mb1577 | -
14-methyl-pentadecanoyl-ACP:[acyl-carrier-protein] transferase | CoA + 2 H+ + 14-methyl-pentadecanoyl-ACP ⇌ fa6coa + ACP | cytosol | 2.3.1.0 | Mb1690 and Mb1689 and Mb2403c and Mb2267 | -
[Acyl-carrier-protein] acetyltransferase | CoA + Myristoyl-ACP ⇌ Myristoyl-CoA + ACP | cytosol | - | Mb1689 and Mb1690 and Mb2403c and Mb2267 | -
myristoyl-glycerol-3-phosphate O-acyltransferase | Glycerol-3-phosphate + Myristoyl-CoA → CoA + 1-tetradecanoyl-sn-glycerol 3-phosphate | cytosol | 2.3.1.15 | Mb2507c and Mb1577 | -
myristoyl-1-acylglycerol-3-phosphate O-acyltransferase | H+ + Myristoyl-CoA + 1-tetradecanoyl-sn-glycerol 3-phosphate → CoA + 1,2-ditetradecanoyl-sn-glycerol 3-phosphate | cytosol | 2.3.1.51 | Mb3844c and Mb3846c and Mb2204c and Mb3052c and Mb3845c and Mb2508c | -
stearyl-ACP:[acyl-carrier-protein] transferase | CoA + H+ + Octodecanoyl-ACP ⇌ strcoa + ACP | cytosol | 2.3.1.3 | Mb1690 and Mb1689 and Mb2403c and Mb2267 | -
stearoyl-1-acylglycerol-3-phosphate O-acyltransferase | H+ + strcoa + 1-octadecanoyl-sn-glycerol 3-phosphate → CoA + 1,2-dioctadecanoyl-sn-glycerol 3-phosphate | cytosol | 2.3.1.51 | Mb3844c and Mb2204c and Mb3846c and Mb3052c and Mb3845c and Mb2508c | -
13-methyl-tetra-decanoyl-ACP:[acyl-carrier-protein] transferase | CoA + 2 H+ + 13-methyl-tetra-decanoyl-ACP ⇌ fa3coa + ACP | cytosol | 2.3.1.0 | Mb1689 and Mb1690 and Mb2403c and Mb2267 | -
isopentadecanoyl-glycerol-3-phosphate O-acyltransferase | Glycerol-3-phosphate + fa3coa → CoA + 1-isopentadecanoyl-sn-glycerol 3-phosphate | cytosol | 2.3.1.15 | Mb2507c and Mb1577 | -
isopentadecanoyl-1-acylglycerol-3-phosphate O-acyltransferase | fa3coa + 1-isopentadecanoyl-sn-glycerol 3-phosphate → CoA + H+ + 1,2-diisopentadecanoyl-sn-glycerol 3-phosphate | cytosol | 2.3.1.51 | Mb3844c and Mb2204c and Mb3846c and Mb3052c and Mb3845c and Mb2508c | -
isopentadecanoyl-phosphatidate cytidylyltransferase | CTP + 1,2-diisopentadecanoyl-sn-glycerol 3-phosphate ⇌ PPi + H+ + CDP-1,2-diisopentadecanoylglycerol | cytosol | 2.7.7.41 | Mb2905c | -
isopentadecanoyl-CDPdiacylglycerol:sn-glycerol-3-phosphate 3-phosphatidyltransferase | Glycerol-3-phosphate + CDP-1,2-diisopentadecanoylglycerol ⇌ CMP + Diisopentadecanoylphosphatidylglycerophosphate | cytosol | 2.7.8.5 | Mb2767c and Mb1853 and Mb2644c | -
isopentadecanoyl-CDPdiacylglycerol-serine O-phosphatidyltransferase | L-Serine + CDP-1,2-diisopentadecanoylglycerol → CMP + 2 H+ + Diisopentadecanoylphosphatidylserine | cytosol | 2.7.8.8 | Mb0444c | -
isopentadecanoyl-phosphatidylserine decarboxylase | 2 H+ + Diisopentadecanoylphosphatidylserine ⇌ CO2 + Diisopentadecanoylphosphatidylethanolamine | cytosol | 4.1.1.65 | Mb0445c | -
2-methylbutanoyl-CoA:[acyl-carrier-protein] transferase | 2-Methylbutyryl-CoA + ACP ⇌ CoA + H+ + 2-methylbutyryl-ACP | cytosol | 2.3.1.0 | Mb1689 and Mb1690 and Mb2403c and Mb2267 | -
4-methyl-3-oxo-hexanoyl-ACP:malonyl-[acyl-carrier-protein] C-acyltransferase (decarboxylating) | Malonyl-acyl-carrierprotein- + 2-methylbutyryl-ACP → CO2 + ACP + 4-methyl-3-oxo-hexanoyl-ACP | cytosol | 2.3.1.0 | Mb2270 and Mb2269 and Mb0547c | -
2-methylpropionyl-CoA:[acyl-carrier-protein] transferase | Isobutyryl-CoA + ACP ⇌ CoA + H+ + isobutyryl-ACP | cytosol | 2.3.1.0 | Mb1689 and Mb1690 and Mb2403c and Mb2267 | -
2-methylpropionyl-ACP:malonyl-[acyl-carrier-protein] C-acyltransferase (decarboxylating) | Malonyl-acyl-carrierprotein- + isobutyryl-ACP → CO2 + ACP + 4-methyl-3-oxo-pentanoyl-ACP | cytosol | 2.3.1.0 | Mb2270 and Mb2269 and Mb0547c | -
14-methyl-hexa-decanoyl-ACP:[acyl-carrier-protein] transferase | CoA + 2 H+ + 14-methyl-hexa-decanoyl-ACP ⇌ fa12coa + ACP | cytosol | 2.3.1.0 | Mb1689 and Mb1690 and Mb2403c and Mb2267 | -
anteisoheptadecanoyl-1-acylglycerol-3-phosphate O-acyltransferase | fa12coa + 1-anteisoheptadecanoyl-sn-glycerol 3-phosphate → CoA + H+ + 1,2-dianteisoheptadecanoyl-sn-glycerol 3-phosphate | cytosol | 2.3.1.51 | Mb3844c and Mb2204c and Mb3846c and Mb3052c and Mb3845c and Mb2508c | -
anteisoheptadecanoyl-phosphatidate cytidylyltransferase | CTP + 1,2-dianteisoheptadecanoyl-sn-glycerol 3-phosphate ⇌ PPi + H+ + CDP-1,2-dianteisoheptadecanoylglycerol | cytosol | 2.7.7.41 | Mb2905c | -
anteisoheptadecanoyl-CDPdiacylglycerol-serine O-phosphatidyltransferase | L-Serine + CDP-1,2-dianteisoheptadecanoylglycerol → CMP + 2 H+ + Dianteisoheptadecanoylphosphatidylserine | cytosol | 2.7.8.8 | Mb0444c | -
anteisoheptadecanoyl-phosphatidylserine decarboxylase | 2 H+ + Dianteisoheptadecanoylphosphatidylserine ⇌ CO2 + Dianteisoheptadecanoylphosphatidylethanolamine | cytosol | 4.1.1.65 | Mb0445c | -
GramPositiveBiomass auto biomass | 41.2914 ATP + 0.00793966 NAD + 0.00793966 NADP + 0.00793966 CoA + 0.00793966 FAD + 0.00793966 Pyridoxal phosphate + 0.00793966 S-Adenosyl-L-methionine + 0.261005 L-Glutamate + 0.00793966 Heme + 0.00793966 Mn2+ + 0.409331 Glycine + 0.00793966 Zn2+ + 0.267561 L-Alanine + 0.0424026 GTP + 0.323695 L-Lysine + 0.148326 L-Aspartate + 0.00793966 GSH + 0.00793966 Sulfate + 0.193398 L-Arginine + 0.0261242 CTP + 0.261005 L-Glutamine + 0.216753 L-Serine + 0.00793966 TPP + 0.00793966 Cu2+ + 0.113498 L-Methionine + 0.0282247 UTP + 0.00793966 Ca2+ + 0.0544956 L-Tryptophan + 0.176189 L-Phenylalanine + 41.257 H+ + 0.11104 L-Tyrosine + 0.056954 L-Cysteine + 0.00793966 Tetrahydrofolate + 0.00793966 Cl- + 0.34746 L-Leucine + 0.00924295 dATP + 0.00793966 Putrescine + 0.0819482 L-Histidine + 0.161028 L-Proline + 0.148326 L-Asparagine + 0.00793966 Co2+ + 0.307716 L-Valine + 0.186842 L-Threonine + 0.00793966 Calomide + 0.00793966 10-Formyltetrahydrofolate + 0.00793966 K+ + 0.00793966 Riboflavin + 0.0176261 dGTP + 0.00793966 Mg + 0.00793966 Spermidine + 0.270429 L-Isoleucine + 0.00793966 5-Methyltetrahydrofolate + 0.0176261 dCTP + 0.00924295 TTP + 0.00793966 Siroheme + 0.00180606 Bactoprenyl diphosphate + 0.00793966 Fe2+ + 0.00793966 fe3 + 0.00180606 tcam + 0.00793966 ACP + 0.00793966 2-Demethylmenaquinone 8 + 0.00793966 Menaquinone 8 + 0.00858713 phosphatidylethanolamine dioctadecanoyl + 0.00858713 Phosphatidylglycerol dioctadecanoyl + 0.00793966 Ubiquinone-8 + 0.00180606 Peptidoglycan polymer (n subunits) + 0.00180606 glycerol teichoic acid (n=45), linked, unsubstituted + 0.00180606 glycerol teichoic acid (n=45), linked, D-ala substituted + 0.00180606 glycerol teichoic acid (n=45), linked, glucose substituted + 0.00858713 Diisoheptadecanoylphosphatidylethanolamine + 0.00858713 Dianteisoheptadecanoylphosphatidylethanolamine + 0.00858713 Diisoheptadecanoylphosphatidylglycerol + 0.00858713 Dianteisoheptadecanoylphosphatidylglycerol + 0.00180606 Stearoyllipoteichoic acid (n=24), linked, unsubstituted + 0.00180606 Isoheptadecanoyllipoteichoic acid (n=24), linked, unsubstituted + 0.00180606 Anteisoheptadecanoyllipoteichoic acid (n=24), linked, unsubstituted + 0.00180606 Stearoyllipoteichoic acid (n=24), linked, glucose substituted + 0.00180606 Isoheptadecanoyllipoteichoic acid (n=24), linked, glucose substituted + 0.00180606 Anteisoheptadecanoyllipoteichoic acid (n=24), linked, glucose substituted + 0.00180606 Stearoyllipoteichoic acid (n=24), linked, N-acetyl-D-glucosamine + 0.00180606 Isoheptadecanoyllipoteichoic acid (n=24), linked, N-acetyl-D-glucosamine + 0.00180606 Anteisoheptadecanoyllipoteichoic acid (n=24), linked, N-acetyl-D-glucosamine + 0.00180606 Stearoyllipoteichoic acid (n=24), linked, D-alanine substituted + 0.00180606 Isoheptadecanoyllipoteichoic acid (n=24), linked, D-alanine substituted + 0.00180606 Anteisoheptadecanoyllipoteichoic acid (n=24), linked, D-alanine substituted + 0.00858713 Stearoylcardiolipin (B. subtilis) + 0.00858713 Isoheptadecanoylcardiolipin (B. subtilis) + 0.00858713 Anteisoheptadecanoylcardiolipin (B. subtilis) + Protein biosynthesis + DNA replication + RNA transcription → 45.354 H2O + 41.257 ADP + 41.2491 Phosphate + 0.184884 PPi + 0.00793966 Dimethylbenzimidazole + 0.00793966 Cobinamide + Biomass + 0.00793966 apo-ACP + 0.00722423 Peptidoglycan polymer (n-1 subunits) | cytosol | - | - | -
Peptidoglycan subunit synthesis | Undecaprenyl-diphospho-N-acetylmuramoyl--N-acetylglucosamine-L-ala-D-glu-meso-2-6-diaminopimeloyl-D-ala-D-ala + Peptidoglycan polymer (n-1 subunits) ⇌ Bactoprenyl diphosphate + Peptidoglycan polymer (n subunits) | cytosol | - | Mb3707 and Mb0051 | -
Teichoic acid (unsubstituted) export | Prenol-45n teichoic acid + Peptidoglycan polymer (n-1 subunits) → H+ + Undecaprenylphosphate + glycerol teichoic acid (n=45), linked, unsubstituted | cytosol | 3.6.3.40 | - | -
Teichoic acid (glucose substituted) export | Prenol-45n teichoic acid-glucose substituted + Peptidoglycan polymer (n-1 subunits) → H+ + Undecaprenylphosphate + glycerol teichoic acid (n=45), linked, glucose substituted | cytosol | 3.6.3.40 | - | -
Teichoic acid (D-alanine substituted) export | Prenol-45n teichoic acid-alanine substituted + Peptidoglycan polymer (n-1 subunits) → H+ + Undecaprenylphosphate + glycerol teichoic acid (n=45), linked, D-ala substituted | cytosol | 3.6.3.40 | - | -
anteisoheptadecanoyl-CDPdiacylglycerol:sn-glycerol-3-phosphate 3-phosphatidyltransferase | Glycerol-3-phosphate + CDP-1,2-dianteisoheptadecanoylglycerol ⇌ CMP + Dianteisoheptadecanoylphosphatidylglycerophosphate | cytosol | 2.7.8.5 | Mb2767c and Mb2644c and Mb1853 | -
anteisoheptadecanoyl-Phosphatidylglycerophosphate phosphohydrolase | H2O + Dianteisoheptadecanoylphosphatidylglycerophosphate → Phosphate + H+ + Dianteisoheptadecanoylphosphatidylglycerol | cytosol | 3.1.3.27 | - | -
anteisoheptadecanoyl-cardiolipin synthase | 2 Dianteisoheptadecanoylphosphatidylglycerol → Glycerol + Anteisoheptadecanoylcardiolipin (B. subtilis) | cytosol | - | - | -
anteisoheptadecanoyl-Diacylglycerol kinase | ADP + 1,2-dianteisoheptadecanoyl-sn-glycerol 3-phosphate → ATP + 1,2-Dianteisoheptadecanoyl-sn-glycerol | cytosol | 2.7.1.107 | - | -
anteisoheptadecanoyl-UDP-glucosyltransferase (monoglucosyl) | UDP-glucose + 1,2-Dianteisoheptadecanoyl-sn-glycerol → UDP + Monoglucosyl-1,2 dianteisoheptadecanoylglycerol | cytosol | - | - | -
anteisoheptadecanoyl-UDP-glucosyltransferase (diglucosyl) | UDP-glucose + Monoglucosyl-1,2 dianteisoheptadecanoylglycerol → UDP + Diglucosyl-1,2 dianteisoheptadecanoylglycerol | cytosol | - | - | -
anteisoheptadecanoyl-lipoteichoic acid synthesis (n=24), linked, unsubstituted | 24 CDPglycerol + Diglucosyl-1,2 dianteisoheptadecanoylglycerol → 24 CMP + 24 H+ + Anteisoheptadecanoyllipoteichoic acid (n=24), linked, unsubstituted | cytosol | 2.7.8.12 | - | -
anteisoheptadecanoyl-lipoteichoic acid synthesis (n=24), linked, N-acetylglucosamine substituted | 24 UDP-N-acetylglucosamine + Anteisoheptadecanoyllipoteichoic acid (n=24), linked, unsubstituted ⇌ 24 UDP + Anteisoheptadecanoyllipoteichoic acid (n=24), linked, N-acetyl-D-glucosamine | cytosol | 2.7.8.- | Mb1334 | -
anteisoheptadecanoyl-lipoteichoic acid synthesis (n=24), linked, glucose substituted | 24 UDP-glucose + Anteisoheptadecanoyllipoteichoic acid (n=24), linked, unsubstituted ⇌ 24 UDP + Anteisoheptadecanoyllipoteichoic acid (n=24), linked, glucose substituted | cytosol | 2.4.1.52 | Mb2211c | -
anteisoheptadecanoyl-lipoteichoic acid synthesis (n=24), unlinked, D-alanine substituted | 24 ATP + 24 D-Alanine + Anteisoheptadecanoyllipoteichoic acid (n=24), linked, unsubstituted → 24 PPi + 24 AMP + 48 H+ + Anteisoheptadecanoyllipoteichoic acid (n=24), linked, D-alanine substituted | cytosol | - | - | -
anteisoheptadecanoyl-glycerol-3-phosphate O-acyltransferase | Glycerol-3-phosphate + fa12coa → CoA + 1-anteisoheptadecanoyl-sn-glycerol 3-phosphate | cytosol | 2.3.1.15 | Mb2507c and Mb1577 | -
12-methyl-tetra-decanoyl-ACP:[acyl-carrier-protein] transferase | CoA + 2 H+ + 12-methyl-tetra-decanoyl-ACP ⇌ fa4coa + ACP | cytosol | 2.3.1.0 | Mb1690 and Mb1689 and Mb2403c and Mb2267 | -
anteisopentadecanoyl-glycerol-3-phosphate O-acyltransferase | Glycerol-3-phosphate + fa4coa → CoA + 1-anteisopentadecanoyl-sn-glycerol 3-phosphate | cytosol | 2.3.1.15 | Mb2507c and Mb1577 | -
anteisopentadecanoyl-1-acylglycerol-3-phosphate O-acyltransferase | fa4coa + 1-anteisopentadecanoyl-sn-glycerol 3-phosphate → CoA + H+ + 1,2-dianteisopentadecanoyl-sn-glycerol 3-phosphate | cytosol | 2.3.1.51 | Mb3844c and Mb3846c and Mb2204c and Mb3052c and Mb3845c and Mb2508c | -
anteisopentadecanoyl-phosphatidate cytidylyltransferase | CTP + 1,2-dianteisopentadecanoyl-sn-glycerol 3-phosphate ⇌ PPi + H+ + CDP-1,2-dianteisopentadecanoylglycerol | cytosol | 2.7.7.41 | Mb2905c | -
anteisopentadecanoyl-CDPdiacylglycerol-serine O-phosphatidyltransferase | L-Serine + CDP-1,2-dianteisopentadecanoylglycerol → CMP + 2 H+ + Dianteisopentadecanoylphosphatidylserine | cytosol | 2.7.8.8 | Mb0444c | -
anteisopentadecanoyl-phosphatidylserine decarboxylase | 2 H+ + Dianteisopentadecanoylphosphatidylserine ⇌ CO2 + Dianteisopentadecanoylphosphatidylethanolamine | cytosol | 4.1.1.65 | Mb0445c | -
anteisopentadecanoyl-CDPdiacylglycerol:sn-glycerol-3-phosphate 3-phosphatidyltransferase | Glycerol-3-phosphate + CDP-1,2-dianteisopentadecanoylglycerol ⇌ CMP + Dianteisopentadecanoylphosphatidylglycerophosphate | cytosol | 2.7.8.5 | Mb2767c and Mb2644c and Mb1853 | -
12-methyl-tridecanoyl-ACP:[acyl-carrier-protein] transferase | CoA + 2 H+ + 12-methyl-tridecanoyl-ACP ⇌ fa1coa + ACP | cytosol | 2.3.1.0 | Mb1689 and Mb1690 and Mb2403c and Mb2267 | -
isotetradecanoyl-1-acylglycerol-3-phosphate O-acyltransferase | fa1coa + 1-isotetradecanoyl-sn-glycerol 3-phosphate → CoA + H+ + 1,2-diisotetradecanoyl-sn-glycerol 3-phosphate | cytosol | 2.3.1.51 | Mb3844c and Mb2204c and Mb3846c and Mb3052c and Mb3845c and Mb2508c | -
isotetradecanoyl-phosphatidate cytidylyltransferase | CTP + 1,2-diisotetradecanoyl-sn-glycerol 3-phosphate ⇌ PPi + H+ + CDP-1,2-diisotetradecanoylglycerol | cytosol | 2.7.7.41 | Mb2905c | -
isotetradecanoyl-CDPdiacylglycerol-serine O-phosphatidyltransferase | L-Serine + CDP-1,2-diisotetradecanoylglycerol → CMP + 2 H+ + Diisotetradecanoylphosphatidylserine | cytosol | 2.7.8.8 | Mb0444c | -
isotetradecanoyl-phosphatidylserine decarboxylase | 2 H+ + Diisotetradecanoylphosphatidylserine ⇌ CO2 + Diisotetradecanoylphosphatidylethanolamine | cytosol | 4.1.1.65 | Mb0445c | -
isotetradecanoyl-CDPdiacylglycerol:sn-glycerol-3-phosphate 3-phosphatidyltransferase | Glycerol-3-phosphate + CDP-1,2-diisotetradecanoylglycerol ⇌ CMP + Diisotetradecanoylphosphatidylglycerophosphate | cytosol | 2.7.8.5 | Mb2767c and Mb2644c and Mb1853 | -
isotetradecanoyl-glycerol-3-phosphate O-acyltransferase | Glycerol-3-phosphate + fa1coa → CoA + 1-isotetradecanoyl-sn-glycerol 3-phosphate | cytosol | 2.3.1.15 | Mb2507c and Mb1577 | -
15-methyl-hexa-decanoyl-ACP:[acyl-carrier-protein] transferase | CoA + 2 H+ + 15-methyl-hexa-decanoyl-ACP ⇌ fa11coa + ACP | cytosol | 2.3.1.0 | Mb1689 and Mb1690 and Mb2403c and Mb2267 | -
isoheptadecanoyl-glycerol-3-phosphate O-acyltransferase | Glycerol-3-phosphate + fa11coa → CoA + 1-isoheptadecanoyl-sn-glycerol 3-phosphate | cytosol | 2.3.1.15 | Mb2507c and Mb1577 | -
isoheptadecanoyl-1-acylglycerol-3-phosphate O-acyltransferase | fa11coa + 1-isoheptadecanoyl-sn-glycerol 3-phosphate → CoA + H+ + 1,2-diisoheptadecanoyl-sn-glycerol 3-phosphate | cytosol | 2.3.1.51 | Mb3844c and Mb2204c and Mb3846c and Mb3052c and Mb3845c and Mb2508c | -
isoheptadecanoyl-phosphatidate cytidylyltransferase | CTP + 1,2-diisoheptadecanoyl-sn-glycerol 3-phosphate ⇌ PPi + H+ + CDP-1,2-diisoheptadecanoylglycerol | cytosol | 2.7.7.41 | Mb2905c | -
isoheptadecanoyl-CDPdiacylglycerol-serine O-phosphatidyltransferase | L-Serine + CDP-1,2-diisoheptadecanoylglycerol → CMP + 2 H+ + Diisoheptadecanoylphosphatidylserine | cytosol | 2.7.8.8 | Mb0444c | -
isoheptadecanoyl-phosphatidylserine decarboxylase | 2 H+ + Diisoheptadecanoylphosphatidylserine ⇌ CO2 + Diisoheptadecanoylphosphatidylethanolamine | cytosol | 4.1.1.65 | Mb0445c | -
isoheptadecanoyl-CDPdiacylglycerol:sn-glycerol-3-phosphate 3-phosphatidyltransferase | Glycerol-3-phosphate + CDP-1,2-diisoheptadecanoylglycerol ⇌ CMP + Diisoheptadecanoylphosphatidylglycerophosphate | cytosol | 2.7.8.5 | Mb2767c and Mb1853 and Mb2644c | -
isoheptadecanoyl-Phosphatidylglycerophosphate phosphohydrolase | H2O + Diisoheptadecanoylphosphatidylglycerophosphate → Phosphate + H+ + Diisoheptadecanoylphosphatidylglycerol | cytosol | 3.1.3.27 | - | -
isoheptadecanoyl-cardiolipin synthase | 2 Diisoheptadecanoylphosphatidylglycerol → Glycerol + Isoheptadecanoylcardiolipin (B. subtilis) | cytosol | - | - | -
isoheptadecanoyl-Diacylglycerol kinase | ADP + 1,2-diisoheptadecanoyl-sn-glycerol 3-phosphate → ATP + 1,2-Diisoheptadecanoyl-sn-glycerol | cytosol | 2.7.1.107 | - | -
isoheptadecanoyl-UDP-glucosyltransferase (monoglucosyl) | UDP-glucose + 1,2-Diisoheptadecanoyl-sn-glycerol → UDP + Monoglucosyl-1,2 diisoheptadecanoylglycerol | cytosol | - | - | -
isoheptadecanoyl-UDP-glucosyltransferase (diglucosyl) | UDP-glucose + Monoglucosyl-1,2 diisoheptadecanoylglycerol → UDP + Diglucosyl-1,2 diisoheptadecanoylglycerol | cytosol | - | - | -
isoheptadecanoyl-lipoteichoic acid synthesis (n=24), linked, unsubstituted | 24 CDPglycerol + Diglucosyl-1,2 diisoheptadecanoylglycerol → 24 CMP + 24 H+ + Isoheptadecanoyllipoteichoic acid (n=24), linked, unsubstituted | cytosol | 2.7.8.12 | - | -
isoheptadecanoyl-lipoteichoic acid synthesis (n=24), linked, N-acetylglucosamine substituted | 24 UDP-N-acetylglucosamine + Isoheptadecanoyllipoteichoic acid (n=24), linked, unsubstituted ⇌ 24 UDP + Isoheptadecanoyllipoteichoic acid (n=24), linked, N-acetyl-D-glucosamine | cytosol | 2.7.8.- | Mb1334 | -
isoheptadecanoyl-lipoteichoic acid synthesis (n=24), linked, glucose substituted | 24 UDP-glucose + Isoheptadecanoyllipoteichoic acid (n=24), linked, unsubstituted ⇌ 24 UDP + Isoheptadecanoyllipoteichoic acid (n=24), linked, glucose substituted | cytosol | 2.4.1.52 | Mb2211c | -
isoheptadecanoyl-lipoteichoic acid synthesis (n=24), unlinked, D-alanine substituted | 24 ATP + 24 D-Alanine + Isoheptadecanoyllipoteichoic acid (n=24), linked, unsubstituted → 24 PPi + 24 AMP + 48 H+ + Isoheptadecanoyllipoteichoic acid (n=24), linked, D-alanine substituted | cytosol | - | - | -
3-methylbutanoyl-CoA:[acyl-carrier-protein] transferase | Isovaleryl-CoA + ACP ⇌ CoA + H+ + isovaleryl-ACP | cytosol | 2.3.1.0 | Mb1689 and Mb1690 and Mb2403c and Mb2267 | -
3-methylbutanoyl-ACP:malonyl-[acyl-carrier-protein] C-acyltransferase (decarboxylating) | Malonyl-acyl-carrierprotein- + isovaleryl-ACP → CO2 + ACP + 5-methyl-3-oxo-hexanoyl-ACP | cytosol | 2.3.1.0 | Mb2270 and Mb2269 and Mb0547c | -
5-methyl-3-oxo-hexanoyl-ACP:NADP+ oxidoreductase | NADPH + H+ + 5-methyl-3-oxo-hexanoyl-ACP ⇌ NADP + 5-methyl-3-hydroxy-hexanoyl-ACP | cytosol | 1.1.1.0 | Mb1079 and Mb0792 and Mb1519 and Mb2788c and Mb1385 and Mb0706 and Mb0248c | -
5-methyl-3-hydroxy-hexanoyl-ACP hydro-lyase | 5-methyl-3-hydroxy-hexanoyl-ACP → H2O + 5-methyl-trans-hex-2-enoyl-ACP | cytosol | 4.2.1.0 | - | -
5-methyl-trans-hex-2-enoyl-ACP:NAD+ oxidoreductase (A-specific) | NADH + H+ + 5-methyl-trans-hex-2-enoyl-ACP → NAD + 5-methyl-hexanoyl-ACP | cytosol | 1.3.1.0 | Mb1520 | -
5-methyl-hexanoyl-ACP:malonyl-[acyl-carrier-protein] C-acyltransferase (decarboxylating) | Malonyl-acyl-carrierprotein- + 5-methyl-hexanoyl-ACP → CO2 + ACP + 7-methyl-3-oxo-octanoyl-ACP | cytosol | 2.3.1.0 | Mb2270 and Mb2269 and Mb0547c | -
7-methyl-3-oxo-octanoyl-ACP:NADP+ oxidoreductase | NADPH + H+ + 7-methyl-3-oxo-octanoyl-ACP ⇌ NADP + 7-methyl-3-hydroxy-octanoyl-ACP | cytosol | 1.1.1.0 | Mb1079 and Mb0792 and Mb1519 and Mb2788c and Mb1385 and Mb0706 and Mb0248c | -
7-methyl-3-hydroxy-octanoyl-ACP hydro-lyase | 7-methyl-3-hydroxy-octanoyl-ACP → H2O + 7-methyl-trans-oct-2-enoyl-ACP | cytosol | 4.2.1.0 | - | -
7-methyl-trans-oct-2-enoyl-ACP:NAD+ oxidoreductase (A-specific) | NADH + H+ + 7-methyl-trans-oct-2-enoyl-ACP → NAD + 7-methyl-octanoyl-ACP | cytosol | 1.3.1.0 | Mb1520 | -
7-methyl-octanoyl-ACP:malonyl-[acyl-carrier-protein] C-acyltransferase (decarboxylating) | Malonyl-acyl-carrierprotein- + 7-methyl-octanoyl-ACP → CO2 + ACP + 9-methyl-3-oxo-decanoyl-ACP | cytosol | 2.3.1.0 | Mb2270 and Mb2269 and Mb0547c | -
9-methyl-3-oxo-decanoyl-ACP:NADP+ oxidoreductase | NADPH + H+ + 9-methyl-3-oxo-decanoyl-ACP ⇌ NADP + 9-methyl-3-hydroxy-decanoyl-ACP | cytosol | 1.1.1.0 | Mb1079 and Mb0792 and Mb1519 and Mb2788c and Mb0706 and Mb1385 and Mb0248c | -
9-methyl-3-hydroxy-decanoyl-ACP hydro-lyase | 9-methyl-3-hydroxy-decanoyl-ACP → H2O + 9-methyl-trans-dec-2-enoyl-ACP | cytosol | 4.2.1.0 | - | -
9-methyl-trans-dec-2-enoyl-ACP:NAD+ oxidoreductase (A-specific) | NADH + H+ + 9-methyl-trans-dec-2-enoyl-ACP → NAD + 9-methyl-decanoyl-ACP | cytosol | 1.3.1.0 | Mb1520 | -
9-methyl-decanoyl-ACP:malonyl-[acyl-carrier-protein] C-acyltransferase (decarboxylating) | Malonyl-acyl-carrierprotein- + 9-methyl-decanoyl-ACP → CO2 + ACP + 11-methyl-3-oxo-dodecanoyl-ACP | cytosol | 2.3.1.0 | Mb2270 and Mb2269 and Mb0547c | -
11-methyl-3-oxo-dodecanoyl-ACP:NADP+ oxidoreductase | NADPH + H+ + 11-methyl-3-oxo-dodecanoyl-ACP ⇌ NADP + 11-methyl-3-hydroxy-dodecanoyl-ACP | cytosol | 1.1.1.0 | Mb1079 and Mb0792 and Mb1519 and Mb2788c and Mb1385 and Mb0706 and Mb0248c | -
11-methyl-3-hydroxy-dodecanoyl-ACP hydro-lyase | 11-methyl-3-hydroxy-dodecanoyl-ACP → H2O + 11-methyl-trans-dodec-2-enoyl-ACP | cytosol | 4.2.1.0 | - | -
11-methyl-trans-dodec-2-enoyl-ACP:NAD+ oxidoreductase (A-specific) | NADH + H+ + 11-methyl-trans-dodec-2-enoyl-ACP → NAD + 11-methyl-dodecanoyl-ACP | cytosol | 1.3.1.0 | Mb1520 | -
11-methyl-dodecanoyl-ACP:malonyl-[acyl-carrier-protein] C-acyltransferase (decarboxylating) | Malonyl-acyl-carrierprotein- + 11-methyl-dodecanoyl-ACP → CO2 + ACP + 13-methyl-3-oxo-tetra-decanoyl-ACP | cytosol | 2.3.1.0 | Mb2270 and Mb2269 and Mb0547c | -
13-methyl-3-oxo-tetra-decanoyl-ACP:NADP+ oxidoreductase | NADPH + H+ + 13-methyl-3-oxo-tetra-decanoyl-ACP ⇌ NADP + 13-methyl-3-hydroxy-tetra-decanoyl-ACP | cytosol | 1.1.1.0 | Mb1079 and Mb0792 and Mb1519 and Mb2788c and Mb1385 and Mb0706 and Mb0248c | -
13-methyl-3-hydroxy-tetra-decanoyl-ACP hydro-lyase | 13-methyl-3-hydroxy-tetra-decanoyl-ACP → H2O + 13-methyl-trans-tetra-dec-2-enoyl-ACP | cytosol | 4.2.1.0 | - | -
13-methyl-trans-tetra-dec-2-enoyl-ACP:NAD+ oxidoreductase (A-specific) | NADH + H+ + 13-methyl-trans-tetra-dec-2-enoyl-ACP → NAD + 13-methyl-tetra-decanoyl-ACP | cytosol | 1.3.1.0 | Mb1520 | -
13-methyl-tetra-decanoyl-ACP:malonyl-[acyl-carrier-protein] C-acyltransferase (decarboxylating) | Malonyl-acyl-carrierprotein- + 13-methyl-tetra-decanoyl-ACP → CO2 + ACP + 15-methyl-3-oxo-hexa-decanoyl-ACP | cytosol | 2.3.1.0 | Mb2270 and Mb2269 and Mb0547c | -
15-methyl-3-oxo-hexa-decanoyl-ACP:NADP+ oxidoreductase | NADPH + H+ + 15-methyl-3-oxo-hexa-decanoyl-ACP ⇌ NADP + 15-methyl-3-hydroxy-hexa-decanoyl-ACP | cytosol | 1.1.1.0 | Mb1079 and Mb0792 and Mb1519 and Mb2788c and Mb0706 and Mb1385 and Mb0248c | -
15-methyl-3-hydroxy-hexa-decanoyl-ACP hydro-lyase | 15-methyl-3-hydroxy-hexa-decanoyl-ACP → H2O + 15-methyl-trans-hexa-dec-2-enoyl-ACP | cytosol | 4.2.1.0 | - | -
15-methyl-trans-hexa-dec-2-enoyl-ACP:NAD+ oxidoreductase (A-specific) | NADH + H+ + 15-methyl-trans-hexa-dec-2-enoyl-ACP → NAD + 15-methyl-hexa-decanoyl-ACP | cytosol | 1.3.1.0 | Mb1520 | -
4-methyl-3-oxo-pentanoyl-ACP:NADP+ oxidoreductase | NADPH + H+ + 4-methyl-3-oxo-pentanoyl-ACP ⇌ NADP + 4-methyl-3-hydroxy-pentanoyl-ACP | cytosol | 1.1.1.0 | Mb1079 and Mb0792 and Mb1519 and Mb2788c and Mb1385 and Mb0706 and Mb0248c | -
4-methyl-3-oxo-hexanoyl-ACP:NADP+ oxidoreductase | NADPH + H+ + 4-methyl-3-oxo-hexanoyl-ACP ⇌ NADP + 4-methyl-3-hydroxy-hexanoyl-ACP | cytosol | 1.1.1.0 | Mb1079 and Mb0792 and Mb1519 and Mb2788c and Mb1385 and Mb0706 and Mb0248c | -
4-methyl-3-hydroxy-hexanoyl-ACP hydro-lyase | 4-methyl-3-hydroxy-hexanoyl-ACP → H2O + 4-methyl-trans-hex-2-enoyl-ACP | cytosol | 4.2.1.0 | - | -
4-methyl-trans-hex-2-enoyl-ACP:NAD+ oxidoreductase (A-specific) | NADH + H+ + 4-methyl-trans-hex-2-enoyl-ACP → NAD + 4-methyl-hexanoyl-ACP | cytosol | 1.3.1.0 | Mb1520 | -
4-methyl-hexanoyl-ACP:malonyl-[acyl-carrier-protein] C-acyltransferase (decarboxylating) | Malonyl-acyl-carrierprotein- + 4-methyl-hexanoyl-ACP → CO2 + ACP + 6-methyl-3-oxo-octanoyl-ACP | cytosol | 2.3.1.0 | Mb2270 and Mb2269 and Mb0547c | -